GCA_013304445.1 (dienerlab/2026_strain_course): toluene degradation to benzoate
Organism: an organism or community that the file does not name
8 reactions and 4 genes.

1. 4-hydroxybenzaldehyde:NAD+ oxidoreductase, EC 1.2.1.28
   H2O + NAD + p-Hydroxybenzaldehyde ⇌ 2 H+ + NADH + 4-Hydroxybenzoate  (cytosol)
   Genes: JAAITA010000005_1_72

2. Benzaldehyde:NAD+ oxidoreductase, EC 1.2.1.28
   H2O + NAD + Benzaldehyde ⇌ 2 H+ + NADH + Benzoate  (cytosol)

3. Phenylethylalcohol:NAD+ oxidoreductase, EC 1.1.1.1
   NAD + 2-phenylethanol ⇌ H+ + NADH + alpha-Tolualdehyde  (cytosol)
   Genes: JAAITA010000002_1_121 or JAAITA010000003_1_87 or JAAITA010000025_1_12

4. 4-Hydroxyphenylethanol:NAD+ oxidoreductase, EC 1.1.1.1
   NAD + Tyrosol ⇌ H+ + NADH + 4-Hydroxyphenylacetaldehyde  (cytosol)
   Genes: JAAITA010000002_1_121 or JAAITA010000003_1_87 or JAAITA010000025_1_12

5. p-Methylbenzaldehyde:NADP+ oxidoreductase, EC 1.2.1.7
   H2O + NADP + p-Tolualdehyde ⇌ 2 H+ + NADPH + Toluate  (cytosol)
   Genes: JAAITA010000005_1_72

6. rxn03934, EC 1.2.1.7
   H2O + NADP + o-Tolualdehyde ⇌ 2 H+ + NADPH + o-Toluate  (cytosol)
   Genes: JAAITA010000005_1_72

7. rxn03935, EC 1.2.1.7
   H2O + NADP + m-Tolualdehyde ⇌ 2 H+ + NADPH + m-toluate  (cytosol)
   Genes: JAAITA010000005_1_72

8. 3-hydroxybenzaldehyde:NAD+ oxidoreductase, EC 1.2.1.28
   H2O + NAD + 3-Hydroxybenzaldehyde ⇌ 2 H+ + NADH + 3-Hydroxybenzoate  (cytosol)
   Genes: JAAITA010000005_1_72

Genes: JAAITA010000005_1_72, JAAITA010000002_1_121, JAAITA010000003_1_87, JAAITA010000025_1_12